blankName (saracardoso/Metabolic_Models): Androgen metabolism
Organism: Homo sapiens
29 reactions and 23 genes.

reaction | equation | compartment | EC | gene rule | PMID
MAR01945 | H+ + NADPH + O2 + pregnenolone → 17alpha-hydroxypregnenolone + H2O + NADP+ | endoplasmic reticulum | 1.14.99.9 | CYP17A1 | -
MAR01960 | 17alpha-hydroxypregnenolone + NADPH + O2 ⇌ acetate + dehydroepiandrosterone + H2O + NADP+ | endoplasmic reticulum | 1.14.99.- | CYP17A1 or BCO2 | 7578007, 10049998, 7578007, 10049998
MAR01968 | dehydroepiandrosterone + NAD+ → 5-androstene-3,17-dione + H+ + NADH | endoplasmic reticulum | 1.1.1.145 | HSD3B1 or HSD3B2 | -
MAR01971 | 5-androstene-3,17-dione + H+ + NAD+ → 4-androstene-3,17-dione + NADH | endoplasmic reticulum | 5.3.3.1 | HSD3B1 or HSD3B2 | 2243100, 9536209
MAR01974 | 4-androstene-3,17-dione + H+ + NADPH → NADP+ + testosterone | endoplasmic reticulum | 1.1.1.62, 1.1.1.64 | HSD17B6 or HSD17B2 or HSD17B1 or HSD17B3 or HSD17B7 or HSD17B12 or AKR1C3 or HSD17B11 or HSD17B8 | 10049998
MAR01977 | H+ + NADPH + testosterone → 5-alpha-dihydrotestosterone + NADP+ | endoplasmic reticulum | 1.3.1.22 | SRD5A3 or SRD5A1 or SRD5A2 | 2339109, 1944596, 9208814, 17986282, 9536209
MAR02015 | 4-androstene-3,17-dione + H+ + NADPH ⇌ 5alpha-androstane-3,17-dione + NADP+ | endoplasmic reticulum | 1.3.1.22 | SRD5A3 or SRD5A1 or SRD5A2 | -
MAR02017 | 5alpha-androstane-3,17-dione + H+ + NADH → androsterone + NAD+ | endoplasmic reticulum | 1.1.1.209, 1.1.1.213, 1.1.1.50 | AKR1C2 or AKR1C1 or AKR1C3 or AKR1C4 | -
MAR02019 | 5alpha-androstane-3,17-dione + H+ + NADPH → androsterone + NADP+ | endoplasmic reticulum | 1.1.1.209, 1.1.1.213, 1.1.1.50 | AKR1C2 or AKR1C1 or AKR1C3 or AKR1C4 | -
MAR02020 | androsterone sulfate + H2O ⇌ androsterone + H+ + sulfate | cytosol | 3.1.6.2 | STS | 2969800
MAR02025 | 5-alpha-dihydrotestosterone + H+ + sulfate ⇌ 5alpha-dihydrotestosterone-sulfate + H2O | cytosol | 3.1.6.2 | STS | 11886493
MAR01944 | H+ + NADPH + O2 + pregnenolone → 17alpha-hydroxypregnenolone + H2O + NADP+ | cytosol | 1.14.99.9 | CYP17A1 | 10406467
MAR01958 | 17alpha-hydroxypregnenolone + 2 H+ + 2 NADPH + O2 → acetaldehyde + dehydroepiandrosterone + 2 H2O + 2 NADP+ | cytosol | 4.1.2.30 | CYP17A1 | 10406467, 9536209
MAR01967 | dehydroepiandrosterone + NAD+ → 5-androstene-3,17-dione + H+ + NADH | cytosol | 1.1.1.145 | HSD3B1 or HSD3B2 | -
MAR01970 | 5-androstene-3,17-dione + H+ + NAD+ → 4-androstene-3,17-dione + NADH | cytosol | 5.3.3.1 | HSD3B1 or HSD3B2 | 2243100, 9536209
MAR01973 | 4-androstene-3,17-dione + H+ + NADPH → NADP+ + testosterone | cytosol | 1.1.1.62, 1.1.1.64 | HSD17B6 or HSD17B2 or HSD17B1 or HSD17B3 or HSD17B7 or HSD17B12 or AKR1C3 or HSD17B11 or HSD17B8 | 2197970, 8547185, 8075637, 9536209, 10049998
MAR01976 | H+ + NADPH + testosterone → 5-alpha-dihydrotestosterone + NADP+ | cytosol | 1.3.1.22 | SRD5A3 or SRD5A1 or SRD5A2 | 2339109, 1944596, 9208814, 17986282, 9536209
MAR01978 | 5-alpha-dihydrotestosterone + H+ + NADPH ⇌ 5alpha-androstane-3alpha,17beta-diol + NADP+ | cytosol | 1.1.1.50 | AKR1C4 | 11134149, 10487690
MAR02014 | 4-androstene-3,17-dione + H+ + NADPH ⇌ 5alpha-androstane-3,17-dione + NADP+ | cytosol | 1.3.1.3, 1.3.99.6 | AKR1D1 | -
MAR02016 | 5alpha-androstane-3,17-dione + H+ + NADH → androsterone + NAD+ | cytosol | 1.1.1.209, 1.1.1.213, 1.1.1.50 | AKR1C2 or AKR1C1 or AKR1C3 or AKR1C4 | -
MAR02018 | 5alpha-androstane-3,17-dione + H+ + NADPH → androsterone + NADP+ | cytosol | 1.1.1.209, 1.1.1.213, 1.1.1.50 | AKR1C2 or AKR1C1 or AKR1C3 or AKR1C4 | -
MAR01969 | dehydroepiandrosterone + PAPS → dehydroepiandrosterone sulfate + H+ + PAP | cytosol | 2.8.2.4 | SULT1E1 | 7589785, 10049998
MAR01959 | 17alpha-hydroxypregnenolone + NADPH + O2 → acetate + dehydroepiandrosterone + H2O + NADP+ | cytosol | 1.14.99.- | CYP17A1 or BCO2 | 7578007, 10049998, 7578007, 10049998
MAR01962 | 17alpha-hydroxypregnenolone + PAPS → 17alpha-hydroxypregnenolone sulfate + H+ + PAP | cytosol | 2.8.2.2 | SULT2B1 | 1606923, 10049998
MAR01963 | 17alpha-hydroxypregnenolone sulfate + H2O → 17alpha-hydroxypregnenolone + H+ + sulfate | cytosol | 3.1.6.2 | STS | 1606923, 10049998
MAR01982 | 17alpha-hydroxypregnenolone + NAD+ → H+ + NADH + pregn-5-ene-3,20-dione-17-ol | cytosol | 1.1.1.145 | HSD3B1 or HSD3B2 | 2243100, 2770297, 1944309, 12832414
MAR01983 | pregn-5-ene-3,20-dione-17-ol → 17alpha-hydroxyprogesterone | cytosol | 5.3.3.1 | HSD3B1 or HSD3B2 | 2243100
MAR01952 | PAPS + pregnenolone → H+ + PAP + pregnenolone sulfate | cytosol | 2.8.2.2 | SULT2B1 | -
MAR01953 | H2O + pregnenolone sulfate → H+ + pregnenolone + sulfate | cytosol | 3.1.6.2 | STS | 10049998, 1606923